Glutamate metabolism in Barnesiella intestinihominis YIT 11860
Subsystem of EMBL GEMs Barnesiella intestinihominis YIT 11860, a genome-scale metabolic model of Barnesiella intestinihominis YIT 11860. It holds 6 reactions and 6 genes.
The model file names no subsystems; reactions are grouped by the subsystem or pathway that their identifiers have in BiGG, VMH, KEGG or MetaCyc, so a group may be only a fragment of its pathway.

reaction | equation | compartment | EC | gene rule | PMID
Glutaminase | L-Glutamine + H2O -> L-Glutamate + Ammonium | periplasm | 6.3.5.5 | HMPREF9448_RS04025 | -
Glutamine synthetase | ATP + L-Glutamate + Ammonium -> ADP + L-Glutamine + H+ + Phosphate | cytosol | 6.3.1.2 | HMPREF9448_RS07870 | -
Glutaminase | L-Glutamine + H2O -> L-Glutamate + Ammonium | cytosol | 6.3.5.5 | glsA | -
Glutamate Decarboxylase | L-Glutamate + H+ -> 4-Aminobutanoate + CO2 | cytosol | 4.1.1.15 | HMPREF9448_RS01505 | -
Glutamate dehydrogenase  NAD | L-Glutamate + H2O + NAD+ -> 2-Oxoglutarate + H+ + NADH + Ammonium | cytosol | 1.4.1.4 | HMPREF9448_RS11675 | -
Glutamate dehydrogenase (NADP) | L-Glutamate + H2O + NADP+ <-> 2-Oxoglutarate + H+ + NADPH + Ammonium | cytosol | 1.4.1.4 | gdhA or HMPREF9448_RS11675 | -

Genes: HMPREF9448_RS07870, HMPREF9448_RS01505, HMPREF9448_RS11675, gdhA, glsA, HMPREF9448_RS04025